One subsystem of Listeria_monocytogenes_FSL_J1-194_SEED_model (yw595/SEED), a genome-scale metabolic model of Listeria monocytogenes: 3 reactions and 7 genes.

- L-Arginine + H+ → CO2 + Agmatine in the cytosol. L-Arginine carboxy-lyase (EC 4.1.1.19), encoded by peg.2998.
- H2O + Agmatine → NH3 + N-Carbamoylputrescine in the cytosol. Agmatine iminohydrolase (EC 3.5.3.12), encoded by peg.3250 and peg.3251 and peg.3253.
- H2O + 5-Methylthioadenosine ⇌ Adenine + 5-Methylthio-D-ribose in the cytosol. Methylthioadenosine methylthioribohydrolase (EC 3.2.2.9), encoded by (peg.1406) or (peg.1407) or (peg.1408).

Subsystem: Polyamine Metabolism